blankName (saracardoso/Metabolic_Models): Acylglycerides metabolism
Organism: Homo sapiens
21 reactions and 39 genes.

1. MAR00001, EC 3.1.1.34, 3.1.1.23
   chylomicron => chylomicron remnant + 77243 TAG-chylomicron pool  (extracellular)
   Genes: MGLL or ABHD12 or SDC1 or HSPG2 or ABHD6 or LPL or GPIHBP1
   Evidence: PMID 3942763, 1279089, 5057882, 8728311, 16200213 Closed in the default model.

2. MAR00002, EC 3.1.1.34
   H2O + TAG-chylomicron pool => 1,2-diacylglycerol-chylomicron pool + fatty acid-chylomicron pool  (extracellular)
   Genes: LPL Closed in the default model.

3. MAR00003, EC 3.1.1.3
   1,2-diacylglycerol-chylomicron pool + H2O => 1-acylglycerol-chylomicron pool + fatty acid-chylomicron pool  (extracellular)
   Genes: PNPLA4 or LIPE or PNPLA3 or LIPG or AADAC or DAGLA or DAGLB or LIPC or CEL or PNLIP or PNPLA2 or LIPF or PNLIPRP1 or PNLIPRP3 or PNLIPRP2
   Evidence: PMID 11040182, 1379598, 11812220, 15224187 Closed in the default model.

4. MAR00005, EC 3.1.1.23
   1-acylglycerol-chylomicron pool + H2O => glycerol + fatty acid-chylomicron pool  (cytosol)
   Genes: MGLL or ABHD12 or ABHD6
   Evidence: PMID 2318975, 15272052, 8526865, 889853, 9341166 Closed in the default model.

5. MAR00449, EC 1.1.5.3
   FAD + sn-glycerol-3-phosphate => DHAP + FADH2  (mitochondria)
   Genes: GPD2
   Evidence: PMID 7821823, 8687421, 8163052 Closed in the default model.

6. MAR00668, EC 3.1.1.3
   1,2-diacylglycerol-LD-PI pool + H2O => 1-acylglycerol-LD-PI pool + H+ + fatty acid pool  (cytosol)
   Genes: PNPLA4 or LIPE or PNPLA3 or LIPG or AADAC or DAGLA or DAGLB or LIPC or CEL or PNLIP or PNPLA2 or LIPF or PNLIPRP1 or PNLIPRP3 or PNLIPRP2
   Evidence: PMID 11812220, 15224187

7. MAR00683, EC 3.1.1.23
   1-acylglycerol-LD-PI pool + H2O => glycerol + H+ + fatty acid pool  (cytosol)
   Genes: MGLL or ABHD12 or ABHD6
   Evidence: PMID 15272052, 8526865, 889853, 9341166

8. MAR00669, EC 3.1.1.3
   1,2-diacylglycerol-LD-PC pool + H2O => 1-acylglycerol-LD-PC pool + H+ + fatty acid pool  (cytosol)
   Genes: PNPLA4 or LIPE or PNPLA3 or LIPG or AADAC or DAGLA or DAGLB or LIPC or CEL or PNLIP or PNPLA2 or LIPF or PNLIPRP1 or PNLIPRP3 or PNLIPRP2
   Evidence: PMID 11812220, 15224187 Closed in the default model.

9. MAR00680, EC 3.1.1.23
   1-acylglycerol-LD-PC pool + H2O => glycerol + H+ + fatty acid pool  (cytosol)
   Genes: MGLL or ABHD12 or ABHD6
   Evidence: PMID 15272052, 8526865, 889853, 9341166 Closed in the default model.

10. MAR00670, EC 3.1.1.3
   1,2-diacylglycerol-LD-PE pool + H2O => 1-acylglycerol-LD-PE pool + H+ + fatty acid pool  (cytosol)
   Genes: PNPLA4 or LIPE or PNPLA3 or LIPG or AADAC or DAGLA or DAGLB or LIPC or CEL or PNLIP or PNPLA2 or LIPF or PNLIPRP1 or PNLIPRP3 or PNLIPRP2
   Evidence: PMID 11812220, 15224187

11. MAR00681, EC 3.1.1.23
   1-acylglycerol-LD-PE pool + H2O => glycerol + H+ + fatty acid pool  (cytosol)
   Genes: MGLL or ABHD12 or ABHD6
   Evidence: PMID 15272052, 8526865, 889853, 9341166

12. MAR00671, EC 3.1.1.3
   1,2-diacylglycerol-LD-PS pool + H2O => 1-acylglycerol-LD-PS pool + H+ + fatty acid pool  (cytosol)
   Genes: PNPLA4 or LIPE or PNPLA3 or LIPG or AADAC or DAGLA or DAGLB or LIPC or CEL or PNLIP or PNPLA2 or LIPF or PNLIPRP1 or PNLIPRP3 or PNLIPRP2
   Evidence: PMID 11812220, 15224187 Closed in the default model.

13. MAR00682, EC 3.1.1.23
   1-acylglycerol-LD-PS pool + H2O => glycerol + H+ + fatty acid pool  (cytosol)
   Genes: MGLL or ABHD12 or ABHD6
   Evidence: PMID 15272052, 8526865, 889853, 9341166 Closed in the default model.

14. MAR00672, EC 3.1.1.3
   1,2-diacylglycerol-LD-SM pool + H2O => 1-acylglycerol-LD-SM pool + H+ + fatty acid pool  (cytosol)
   Genes: PNPLA4 or LIPE or PNPLA3 or LIPG or AADAC or DAGLA or DAGLB or LIPC or CEL or PNLIP or PNPLA2 or LIPF or PNLIPRP1 or PNLIPRP3 or PNLIPRP2
   Evidence: PMID 11812220, 15224187 Closed in the default model.

15. MAR00684, EC 3.1.1.23
   1-acylglycerol-LD-SM pool + H2O => glycerol + H+ + fatty acid pool  (cytosol)
   Genes: MGLL or ABHD12 or ABHD6
   Evidence: PMID 15272052, 8526865, 889853, 9341166 Closed in the default model.

16. MAR07588, EC 2.3.1.42
   DHAP + acyl-CoA pool => acylglycerone-phosphate + CoA  (cytosol)
   Genes: GNPAT

17. MAR00604, EC 2.7.1.107
   1,2-diacylglycerol-LD-TAG pool + ATP => ADP + H+ + phosphatidate-LD-TAG pool  (cytosol)
   Genes: DGKG or DGKA or DGKD or DGKH or DGKB or DGKQ or DGKZ or DGKE or DGKI or DGKK Closed in the default model.

18. MAR00605, EC 2.3.1.20, 2.3.1.22
   1,2-diacylglycerol-LD-TAG pool + acyl-CoA pool => CoA + TAG-LD pool  (cytosol)
   Genes: DGAT2 or MOGAT3 or MOGAT1 or MOGAT2 or DGAT1
   Evidence: PMID 9789033 Closed in the default model.

19. MAR00665, EC 3.1.1.3
   H2O + TAG-LD pool => 1,2-diacylglycerol-LD-TAG pool + H+ + fatty acid pool  (cytosol)
   Genes: PNPLA4 or LIPE or PNPLA3 or LIPG or AADAC or DAGLA or DAGLB or LIPC or CEL or PNLIP or PNPLA2 or LIPF or PNLIPRP1 or PNLIPRP3 or PNLIPRP2
   Evidence: PMID 11812220, 15224187 Closed in the default model.

20. MAR00667, EC 3.1.1.3
   1,2-diacylglycerol-LD-TAG pool + H2O => 1-acylglycerol-LD-TG1 pool + H+ + fatty acid pool  (cytosol)
   Genes: PNPLA4 or LIPE or PNPLA3 or LIPG or AADAC or DAGLA or DAGLB or LIPC or CEL or PNLIP or PNPLA2 or LIPF or PNLIPRP1 or PNLIPRP3 or PNLIPRP2
   Evidence: PMID 11812220, 15224187 Closed in the default model.

21. MAR00679, EC 3.1.1.23
   1-acylglycerol-LD-TG1 pool + H2O => glycerol + H+ + fatty acid pool  (cytosol)
   Genes: MGLL or ABHD12 or ABHD6
   Evidence: PMID 15272052, 8526865, 889853, 9341166 Closed in the default model.